Purine catabolism in Salmonella enterica subsp enterica serovar Typhimurium str STm12
Subsystem of AGORA2 Salmonella enterica subsp enterica serovar Typhimurium str STm12, a genome-scale metabolic model of Salmonella enterica subsp enterica serovar Typhimurium str STm12, version 2.01. It holds 17 reactions and 23 genes.

- 5-amino-1-(5-phospho-D-ribosyl)imidazole-4-carboxylate + proton -> 5-amino-1-(5-phospho-D-ribosyl)imidazole + Carbon dioxide in the cytosol. 5aizc decarboxylase (EC 4.1.1.21), encoded by (B580_RS33040 and B580_RS33045) or B580_RS33045 or B580_RS33040.
- 5-Hydroxyisourate + Water <-> 5-Hydroxy-2-oxo-4-ureido-2,5-dihydro-1H-imidazole-5-carboxylate + proton in the cytosol. 5-Hydroxyisourate amidohydrolase, encoded by WP_000126580.1 or B580_RS50700 or WP_000459930.1.
- Adenosine + Water + proton -> Inosine + Ammonium in the cytosol. Adenosine Deaminase (EC 3.5.4.4), encoded by B580_RS41465 or WP_000565569.1.
- Inosine + hydrogenphosphate <-> Hypoxanthine + alpha-D-Ribose 1-phosphate in the cytosol. Purine-Nucleoside Phosphorylase (Inosine) (EC 2.4.2.1, 2.4.2.15), encoded by B580_RS36810 or B580_RS39565 or (WP_000224870.1 or WP_001119761.1).
- Deoxyinosine + hydrogenphosphate <-> 2-Deoxy-D-ribose 1-phosphate + Hypoxanthine in the cytosol. Purine-Nucleoside Phosphorylase (Deoxyinosine) (EC 2.4.2.1, 2.4.2.4), encoded by B580_RS36810 or B580_RS39565 or (WP_000224870.1 or WP_001119761.1).
- 2-deoxyadenosine + hydrogenphosphate <-> 2-Deoxy-D-ribose 1-phosphate + Adenine in the cytosol. Purine-Nucleoside Phosphorylase (Deoxyadenosine) (EC 2.4.2.1), encoded by B580_RS36810 or B580_RS39565 or (WP_001119761.1 or WP_000224870.1).
- Deoxyguanosine + hydrogenphosphate <-> 2-Deoxy-D-ribose 1-phosphate + Guanine in the cytosol. Purine-Nucleoside Phosphorylase (Deoxyguanosine) (EC 2.4.2.1, 2.4.2.4), encoded by B580_RS36810 or B580_RS39565 or (WP_001119761.1 or WP_000224870.1).
- Guanine + Water + proton -> Ammonium + Xanthine in the cytosol. Guanine Deaminase (EC 3.5.4.3), encoded by B580_RS41465 or WP_000565569.1.
- Diphosphate + Xanthosine 5-phosphate <-> 5-Phospho-alpha-D-ribose 1-diphosphate + Xanthine in the cytosol. Xanthine phosphoribosyltransferase, reversible (EC 2.4.2.22, 2.4.2.8), encoded by B580_RS42080 or B580_RS47050 or WP_001292018.1.
- Guanosine + hydrogenphosphate <-> Guanine + alpha-D-Ribose 1-phosphate in the cytosol. Purine-Nucleoside Phosphorylase (Guanosine) (EC 2.4.2.1, 2.4.2.15), encoded by B580_RS36810 or B580_RS39565 or (WP_001119761.1 or WP_000224870.1).
- Nebularine + hydrogenphosphate <-> Purine + alpha-D-Ribose 1-phosphate in the cytosol. Purine nucleoside:orthophosphate ribosyltransferase, encoded by WP_000224870.1 or WP_001119761.1.
- Adenosine + Water -> Adenine + D-ribose in the cytosol. adenosine hydrolase (EC 3.2.2.8), encoded by B580_RS36420.
- Allantoin + Water -> allantoate + proton in the cytosol. allantoinase (EC 3.5.2.5), encoded by B580_RS33095.
- allantoate + Water <-> (-)-Ureidoglycolate + Urea in the cytosol. Allantoate amidinohydrolase (EC 3.5.3.4), encoded by WP_000195682.1.
- Nicotinamide adenine dinucleotide + (-)-Ureidoglycolate -> proton + Nicotinamide adenine dinucleotide - reduced + Oxalureate in the cytosol. ureidoglycolate dehydrogenase (EC 1.1.1.154), encoded by (WP_000104231.1 or WP_000703934.1 or B580_RS33070) or (B580_RS33070 or WP_000703934.1 or WP_000104231.1).
- Nicotinamide adenine dinucleotide phosphate + (-)-Ureidoglycolate <-> proton + Nicotinamide adenine dinucleotide phosphate - reduced + Oxalureate in the cytosol. (S)-urdglyc[c]:nad[c]P+ oxidoreductase (EC 1.1.1.154), encoded by (WP_000104231.1 or WP_000703934.1 or B580_RS33070) or (WP_000104231.1 or WP_000703934.1 or B580_RS33070).
- Water + IMP -> Inosine + hydrogenphosphate in the cytosol. 5-Nucleotidase (IMP) (EC 3.1.3.5, 3.1.3.99), encoded by B580_RS47215 or B580_RS33235 or B580_RS36500.